One subsystem of universe_archaea (cdanielmachado/carveme), a genome-scale metabolic model of an organism or community that the file does not name: 6 reactions.
The model file names no subsystems; reactions are grouped by the subsystem or pathway that their identifiers have in BiGG, VMH, KEGG or MetaCyc, so a group may be only a fragment of its pathway.

1. 2-dehydropantoate formaldehyde-lyase (3-methyl-2-oxobutanoate-forming), EC 2.1.2.11, 4.1.2.12
   2-Dehydropantoate <=> 3-Methyl-2-oxobutanoate + Formaldehyde  (cytosol)

2. GCOADH
   FAD + Glutaryl-CoA => FADH2 + Glutaconyl-CoA  (cytosol)

3. Pantoate---beta-alanine ligase, EC 6.3.2.1
   Beta-Alanine + ATP + (R)-Pantoate => AMP + H+ + (R)-Pantothenate + Diphosphate  (cytosol)

4. PNCDC_1
   H+ + N-Pantothenoylcysteine <=> CO2 + Pantetheine  (cytosol)

5. ACPPD
   H2O + Holo[acp] => Apo[acp] + 2 H+ + Pantetheine 4'-phosphate  (cytosol)

6. HACPS
   Apo[acp] + CoA => Holo[acp] + Adenosine 3',5'-bisphosphate  (cytosol)

Subsystem: Pantothenate and CoA biosynthesis